One subsystem of modelSCE_HSA (edkerk/pcSecYeastSpecies), a genome-scale metabolic model of Saccharomyces cerevisiae S288C: 9745 reactions and 290 genes (part 17 of 40).
The model file names no subsystems; reactions are grouped by the subsystem or pathway that their identifiers have in BiGG, VMH, KEGG or MetaCyc, so a group may be only a fragment of its pathway.

4123. export YDR009W subunit from n
   YDR009W_subunit [nucleus] => YDR009W_subunit [cytoplasm]

4124. Importing YDR019C into m
   YDR019C_peptide [cytoplasm] => YDR019C_peptide [mitochondrion]

4125. export YDR019C subunit from m
   YDR019C_subunit [mitochondrion] => YDR019C_subunit [cytoplasm]

4126. Importing YDR035W into n
   YDR035W_peptide [cytoplasm] => YDR035W_peptide [nucleus]

4127. export YDR035W subunit from n
   YDR035W_subunit [nucleus] => YDR035W_subunit [cytoplasm]

4128. Importing YDR036C into m
   YDR036C_peptide [cytoplasm] => YDR036C_peptide [mitochondrion]

4129. export YDR036C subunit from m
   YDR036C_subunit [mitochondrion] => YDR036C_subunit [cytoplasm]

4130. YDR038C_Post_translation_PSTA_sec_BIP_NEFS_complex
   27 H2O [cytoplasm] + 27 ATP [cytoplasm] + YDR038C_translocate_3 [cytoplasm] => 27 H+ [cytoplasm] + 27 phosphate [cytoplasm] + 27 ADP [cytoplasm] + YDR038C [endoplasmic reticulum]

4131. YDR038C_Survaliancecplx formation of misfoled protein_Yos9p_Hrd1p_Hrd3p
   8 Ubiquitin_for_Transfer [cytoplasm] + YDR038C_misf_G5 [endoplasmic reticulum] => 8 Ubiquitin [cytoplasm] + YDR038C_misf_G6 [cytoplasm]

4132. YDR038C_COPII_common_ERGLA_Sec12p_Sar1p_Sec23p_Sec24p_Erv29p COPII formation
   YDR038C_COP_coated [endoplasmic reticulum] => YDR038C_COP_coated [cytoplasm]

4133. YDR038C_COPII_common_ERGLA_Ypt1p_Uso1p_bug1p_Bet3p_Bet5p_Trs20p_Trs23p_Trs31p_Trs33p COPII fusion
   H2O [cytoplasm] + GTP [cytoplasm] + YDR038C_COP_coated [cytoplasm] => H+ [cytoplasm] + phosphate [cytoplasm] + GDP [cytoplasm] + YDR038C [Golgi]

4134. YDR038C mature LDSV Arf1p Sec3p Sec5p Sec6p Sec8p Sec10p Sec15p Exo70p Exo84p Sec4p Chc1p Clc1p
   H2O [cytoplasm] + GTP [cytoplasm] + YDR038C_mature [Golgi] => H+ [cytoplasm] + phosphate [cytoplasm] + GDP [cytoplasm] + YDR038C_folding [cell envelope]

4135. r_4224_1_complex_formation
   YDR038C_folding [cell envelope] => r_4224_1_complex [cytoplasm]

4136. YDR039C_Post_translation_PSTA_sec_BIP_NEFS_complex
   27 H2O [cytoplasm] + 27 ATP [cytoplasm] + YDR039C_translocate_3 [cytoplasm] => 27 H+ [cytoplasm] + 27 phosphate [cytoplasm] + 27 ADP [cytoplasm] + YDR039C [endoplasmic reticulum]

4137. YDR039C_Survaliancecplx formation of misfoled protein_Yos9p_Hrd1p_Hrd3p
   8 Ubiquitin_for_Transfer [cytoplasm] + YDR039C_misf_G5 [endoplasmic reticulum] => 8 Ubiquitin [cytoplasm] + YDR039C_misf_G6 [cytoplasm]

4138. YDR039C_COPII_common_ERGLA_Sec12p_Sar1p_Sec23p_Sec24p_Erv29p COPII formation
   YDR039C_COP_coated [endoplasmic reticulum] => YDR039C_COP_coated [cytoplasm]

4139. YDR039C_COPII_common_ERGLA_Ypt1p_Uso1p_bug1p_Bet3p_Bet5p_Trs20p_Trs23p_Trs31p_Trs33p COPII fusion
   H2O [cytoplasm] + GTP [cytoplasm] + YDR039C_COP_coated [cytoplasm] => H+ [cytoplasm] + phosphate [cytoplasm] + GDP [cytoplasm] + YDR039C [Golgi]

4140. YDR039C mature LDSV Arf1p Sec3p Sec5p Sec6p Sec8p Sec10p Sec15p Exo70p Exo84p Sec4p Chc1p Clc1p
   H2O [cytoplasm] + GTP [cytoplasm] + YDR039C_mature [Golgi] => H+ [cytoplasm] + phosphate [cytoplasm] + GDP [cytoplasm] + YDR039C_folding [cell envelope]

4141. r_4224_2_complex_formation
   YDR039C_folding [cell envelope] => r_4224_2_complex [cytoplasm]

4142. YDR040C_Post_translation_PSTA_sec_BIP_NEFS_complex
   27 H2O [cytoplasm] + 27 ATP [cytoplasm] + YDR040C_translocate_3 [cytoplasm] => 27 H+ [cytoplasm] + 27 phosphate [cytoplasm] + 27 ADP [cytoplasm] + YDR040C [endoplasmic reticulum]

4143. YDR040C_Survaliancecplx formation of misfoled protein_Yos9p_Hrd1p_Hrd3p
   8 Ubiquitin_for_Transfer [cytoplasm] + YDR040C_misf_G5 [endoplasmic reticulum] => 8 Ubiquitin [cytoplasm] + YDR040C_misf_G6 [cytoplasm]

4144. YDR040C_COPII_common_ERGLA_Sec12p_Sar1p_Sec23p_Sec24p_Erv29p COPII formation
   YDR040C_COP_coated [endoplasmic reticulum] => YDR040C_COP_coated [cytoplasm]

4145. YDR040C_COPII_common_ERGLA_Ypt1p_Uso1p_bug1p_Bet3p_Bet5p_Trs20p_Trs23p_Trs31p_Trs33p COPII fusion
   H2O [cytoplasm] + GTP [cytoplasm] + YDR040C_COP_coated [cytoplasm] => H+ [cytoplasm] + phosphate [cytoplasm] + GDP [cytoplasm] + YDR040C [Golgi]

4146. YDR040C mature LDSV Arf1p Sec3p Sec5p Sec6p Sec8p Sec10p Sec15p Exo70p Exo84p Sec4p Chc1p Clc1p
   H2O [cytoplasm] + GTP [cytoplasm] + YDR040C_mature [Golgi] => H+ [cytoplasm] + phosphate [cytoplasm] + GDP [cytoplasm] + YDR040C_folding [cell envelope]

4147. r_4224_3_complex_formation
   YDR040C_folding [cell envelope] => r_4224_3_complex [cytoplasm]

4148. YDR044W_Post_translation_PSTA_sec_BIP_NEFS_complex
   8 H2O [cytoplasm] + 8 ATP [cytoplasm] + YDR044W_translocate_3 [cytoplasm] => 8 H+ [cytoplasm] + 8 phosphate [cytoplasm] + 8 ADP [cytoplasm] + YDR044W [endoplasmic reticulum]

4149. YDR044W_DSB_Survaliancecplx formation of misfoled protein_Yos9p_Hrd1p_Hrd3p
   8 Ubiquitin_for_Transfer [cytoplasm] + YDR044W_DSB_misf_G5 [endoplasmic reticulum] => 8 Ubiquitin [cytoplasm] + YDR044W_DSB_misf_G6 [cytoplasm]

4150. YDR044W_DSB_COPII_common_ERGLA_Sec12p_Sar1p_Sec23p_Sec24p_Erv29p COPII formation
   YDR044W_DSB_COP_coated [endoplasmic reticulum] => YDR044W_DSB_COP_coated [cytoplasm]

4151. YDR044W_DSB_COPII_common_ERGLA_Ypt1p_Uso1p_bug1p_Bet3p_Bet5p_Trs20p_Trs23p_Trs31p_Trs33p COPII fusion
   H2O [cytoplasm] + GTP [cytoplasm] + YDR044W_DSB_COP_coated [cytoplasm] => H+ [cytoplasm] + phosphate [cytoplasm] + GDP [cytoplasm] + YDR044W_DSB [Golgi]

4152. YDR044W DSB mature transportFromGolgiToOthercompartment
   YDR044W_DSB_mature [Golgi] => YDR044W_folding [cytoplasm]

4153. YDR046C_Post_translation_PSTA_sec_BIP_NEFS_complex
   15 H2O [cytoplasm] + 15 ATP [cytoplasm] + YDR046C_translocate_3 [cytoplasm] => 15 H+ [cytoplasm] + 15 phosphate [cytoplasm] + 15 ADP [cytoplasm] + YDR046C [endoplasmic reticulum]

4154. YDR046C_Survaliancecplx formation of misfoled protein_Yos9p_Hrd1p_Hrd3p
   8 Ubiquitin_for_Transfer [cytoplasm] + YDR046C_misf_G5 [endoplasmic reticulum] => 8 Ubiquitin [cytoplasm] + YDR046C_misf_G6 [cytoplasm]

4155. YDR046C_COPII_common_ERGLA_Sec12p_Sar1p_Sec23p_Sec24p_Erv29p COPII formation
   YDR046C_COP_coated [endoplasmic reticulum] => YDR046C_COP_coated [cytoplasm]

4156. YDR046C_COPII_common_ERGLA_Ypt1p_Uso1p_bug1p_Bet3p_Bet5p_Trs20p_Trs23p_Trs31p_Trs33p COPII fusion
   H2O [cytoplasm] + GTP [cytoplasm] + YDR046C_COP_coated [cytoplasm] => H+ [cytoplasm] + phosphate [cytoplasm] + GDP [cytoplasm] + YDR046C [Golgi]

4157. YDR046C mature LDSV Arf1p Sec3p Sec5p Sec6p Sec8p Sec10p Sec15p Exo70p Exo84p Sec4p Chc1p Clc1p
   H2O [cytoplasm] + GTP [cytoplasm] + YDR046C_mature [Golgi] => H+ [cytoplasm] + phosphate [cytoplasm] + GDP [cytoplasm] + YDR046C_folding [cell envelope]

4158. r_1183_3_fwd_complex_formation
   YDR046C_folding [cell envelope] => r_1183_3_fwd_complex [cytoplasm]

4159. r_1183_3_rvs_complex_formation
   YDR046C_folding [cell envelope] => r_1183_3_rvs_complex [cytoplasm]

4160. r_1192_4_fwd_complex_formation
   YDR046C_folding [cell envelope] => r_1192_4_fwd_complex [cytoplasm]

4161. r_1192_4_rvs_complex_formation
   YDR046C_folding [cell envelope] => r_1192_4_rvs_complex [cytoplasm]

4162. r_1205_4_fwd_complex_formation
   YDR046C_folding [cell envelope] => r_1205_4_fwd_complex [cytoplasm]

4163. r_1205_4_rvs_complex_formation
   YDR046C_folding [cell envelope] => r_1205_4_rvs_complex [cytoplasm]

4164. r_1211_4_fwd_complex_formation
   YDR046C_folding [cell envelope] => r_1211_4_fwd_complex [cytoplasm]

4165. r_1211_4_rvs_complex_formation
   YDR046C_folding [cell envelope] => r_1211_4_rvs_complex [cytoplasm]

4166. r_1214_3_fwd_complex_formation
   YDR046C_folding [cell envelope] => r_1214_3_fwd_complex [cytoplasm]

4167. r_1214_3_rvs_complex_formation
   YDR046C_folding [cell envelope] => r_1214_3_rvs_complex [cytoplasm]

4168. r_1215_3_fwd_complex_formation
   YDR046C_folding [cell envelope] => r_1215_3_fwd_complex [cytoplasm]

4169. r_1215_3_rvs_complex_formation
   YDR046C_folding [cell envelope] => r_1215_3_rvs_complex [cytoplasm]

4170. r_1218_3_fwd_complex_formation
   YDR046C_folding [cell envelope] => r_1218_3_fwd_complex [cytoplasm]

4171. r_1218_3_rvs_complex_formation
   YDR046C_folding [cell envelope] => r_1218_3_rvs_complex [cytoplasm]

4172. r_1219_3_fwd_complex_formation
   YDR046C_folding [cell envelope] => r_1219_3_fwd_complex [cytoplasm]

4173. r_1219_3_rvs_complex_formation
   YDR046C_folding [cell envelope] => r_1219_3_rvs_complex [cytoplasm]

4174. r_1223_4_fwd_complex_formation
   YDR046C_folding [cell envelope] => r_1223_4_fwd_complex [cytoplasm]

4175. r_1223_4_rvs_complex_formation
   YDR046C_folding [cell envelope] => r_1223_4_rvs_complex [cytoplasm]

4176. r_1224_4_fwd_complex_formation
   YDR046C_folding [cell envelope] => r_1224_4_fwd_complex [cytoplasm]

4177. r_1224_4_rvs_complex_formation
   YDR046C_folding [cell envelope] => r_1224_4_rvs_complex [cytoplasm]

4178. Importing YDR058C into m
   YDR058C_peptide [cytoplasm] => YDR058C_peptide [mitochondrion]

4179. export YDR058C subunit from m
   YDR058C_subunit [mitochondrion] => YDR058C_subunit [cytoplasm]

4180. YDR062W_Post_translation_PSTA_sec_BIP_NEFS_complex
   14 H2O [cytoplasm] + 14 ATP [cytoplasm] + YDR062W_translocate_3 [cytoplasm] => 14 H+ [cytoplasm] + 14 phosphate [cytoplasm] + 14 ADP [cytoplasm] + YDR062W [endoplasmic reticulum]

4181. YDR062W_ERADM_sec_Sbh1p_Sss1p_Ssh1p_Cdc48p_Ubx2p_Ufd1p_Npl4p_complex
   8 Ubiquitin_for_Transfer [cytoplasm] + YDR062W_misf_G5 [endoplasmic reticulum] => 8 Ubiquitin [cytoplasm] + YDR062W_misf_G6 [cytoplasm]

4182. YDR062W_COPII_common_ERGLA_Sec12p_Sar1p_Sec23p_Sec24p_Erv29p COPII formation
   YDR062W_COP_coated [endoplasmic reticulum] => YDR062W_COP_coated [cytoplasm]

4183. YDR062W_COPII_common_ERGLA_Ypt1p_Uso1p_bug1p_Bet3p_Bet5p_Trs20p_Trs23p_Trs31p_Trs33p COPII fusion
   H2O [cytoplasm] + GTP [cytoplasm] + YDR062W_COP_coated [cytoplasm] => H+ [cytoplasm] + phosphate [cytoplasm] + GDP [cytoplasm] + YDR062W [Golgi]

4184. YDR062W mature GLER COPI formation Arf1p Gea1p Gea2p Rer1p Erd2p Cop1p Sec26p Sec27p Sec21p Ret2p Sec28p Ret3p
   2 H2O [cytoplasm] + 2 GTP [cytoplasm] + YDR062W_mature [Golgi] => 2 H+ [cytoplasm] + 2 phosphate [cytoplasm] + 2 GDP [cytoplasm] + YDR062W_mature_COPI_G1 [cytoplasm]

4185. YDR062W mature GLER COPI uncoating and fission Rer1p Ret2p Cop1p Sec27p Sec21p Bet1p
   YDR062W_mature_COPI_G1 [cytoplasm] => YDR062W_mature [endoplasmic reticulum]

4186. YDR062W_mature_GLER3_final demand
   YDR062W_mature [endoplasmic reticulum] => YDR062W_folding [endoplasmic reticulum membrane]

4187. r_0993_2_complex_formation
   YDR062W_folding [endoplasmic reticulum membrane] + YMR296C_folding [endoplasmic reticulum membrane] => r_0993_2_complex [cytoplasm]

4188. YDR093W_Post_translation_PSTA_sec_BIP_NEFS_complex
   40 H2O [cytoplasm] + 40 ATP [cytoplasm] + YDR093W_translocate_3 [cytoplasm] => 40 H+ [cytoplasm] + 40 phosphate [cytoplasm] + 40 ADP [cytoplasm] + YDR093W [endoplasmic reticulum]

4189. YDR093W_Survaliancecplx formation of misfoled protein_Yos9p_Hrd1p_Hrd3p
   8 Ubiquitin_for_Transfer [cytoplasm] + YDR093W_misf_G5 [endoplasmic reticulum] => 8 Ubiquitin [cytoplasm] + YDR093W_misf_G6 [cytoplasm]

4190. YDR093W_COPII_common_ERGLA_Sec12p_Sar1p_Sec23p_Sec24p_Erv29p COPII formation
   YDR093W_COP_coated [endoplasmic reticulum] => YDR093W_COP_coated [cytoplasm]

4191. YDR093W_COPII_common_ERGLA_Ypt1p_Uso1p_bug1p_Bet3p_Bet5p_Trs20p_Trs23p_Trs31p_Trs33p COPII fusion
   H2O [cytoplasm] + GTP [cytoplasm] + YDR093W_COP_coated [cytoplasm] => H+ [cytoplasm] + phosphate [cytoplasm] + GDP [cytoplasm] + YDR093W [Golgi]

4192. YDR093W mature LDSV Arf1p Sec3p Sec5p Sec6p Sec8p Sec10p Sec15p Exo70p Exo84p Sec4p Chc1p Clc1p
   H2O [cytoplasm] + GTP [cytoplasm] + YDR093W_mature [Golgi] => H+ [cytoplasm] + phosphate [cytoplasm] + GDP [cytoplasm] + YDR093W_folding [cell envelope]

4193. r_4457_fwd_complex_formation
   YDR093W_folding [cell envelope] => r_4457_fwd_complex [cytoplasm]

4194. r_4457_rvs_complex_formation
   YDR093W_folding [cell envelope] => r_4457_rvs_complex [cytoplasm]

4195. Importing YDR098C into n
   YDR098C_peptide [cytoplasm] => YDR098C_peptide [nucleus]

4196. export YDR098C subunit from n
   YDR098C_subunit [nucleus] => YDR098C_subunit [cytoplasm]

4197. YDR105C Signal peptidase
   H2O [cytoplasm] + YDR105C_translocate_3 [cytoplasm] => YDR105C [endoplasmic reticulum] + YDR105C_sp [endoplasmic reticulum]

4198. YDR105C_export sp to cytosol
   YDR105C_sp [endoplasmic reticulum] => YDR105C_sp [cytoplasm]

4199. YDR105C_Survaliancecplx formation of misfoled protein_Yos9p_Hrd1p_Hrd3p
   8 Ubiquitin_for_Transfer [cytoplasm] + YDR105C_misf_G5 [endoplasmic reticulum] => 8 Ubiquitin [cytoplasm] + YDR105C_misf_G6 [cytoplasm]

4200. YDR105C_COPII_common_ERGLA_Sec12p_Sar1p_Sec23p_Sec24p_Erv29p COPII formation
   YDR105C_COP_coated [endoplasmic reticulum] => YDR105C_COP_coated [cytoplasm]

4201. YDR105C_COPII_common_ERGLA_Ypt1p_Uso1p_bug1p_Bet3p_Bet5p_Trs20p_Trs23p_Trs31p_Trs33p COPII fusion
   H2O [cytoplasm] + GTP [cytoplasm] + YDR105C_COP_coated [cytoplasm] => H+ [cytoplasm] + phosphate [cytoplasm] + GDP [cytoplasm] + YDR105C [Golgi]

4202. YDR105C mature CPYI Gga1p Gga2p Arf1p Apl4p Apl2p Apm1p Aps1p Chc1p Clc1p Pep12p Vps45p Vps5p Swa2p
   4 H2O [cytoplasm] + 4 GTP [cytoplasm] + YDR105C_mature [Golgi] => 4 H+ [cytoplasm] + 4 phosphate [cytoplasm] + 4 GDP [cytoplasm] + YDR105C_mature_CPY_G1 [vacuole]

4203. YDR105C mature CPYII Vps4p Vps27p Apl6p Aps3p Apm3p Apl5p Vam3p
   H2O [cytoplasm] + ATP [cytoplasm] + YDR105C_mature_CPY_G1 [vacuole] => H+ [cytoplasm] + phosphate [cytoplasm] + ADP [cytoplasm] + YDR105C_folding [vacuole]

4204. r_1217_6_fwd_complex_formation
   YDR105C_folding [vacuole] => r_1217_6_fwd_complex [cytoplasm]

4205. r_1217_6_rvs_complex_formation
   YDR105C_folding [vacuole] => r_1217_6_rvs_complex [cytoplasm]

4206. YDR135C_Post_translation_PSTA_sec_BIP_NEFS_complex
   38 H2O [cytoplasm] + 38 ATP [cytoplasm] + YDR135C_translocate_3 [cytoplasm] => 38 H+ [cytoplasm] + 38 phosphate [cytoplasm] + 38 ADP [cytoplasm] + YDR135C [endoplasmic reticulum]

4207. YDR135C_Survaliancecplx formation of misfoled protein_Yos9p_Hrd1p_Hrd3p
   8 Ubiquitin_for_Transfer [cytoplasm] + YDR135C_misf_G5 [endoplasmic reticulum] => 8 Ubiquitin [cytoplasm] + YDR135C_misf_G6 [cytoplasm]

4208. YDR135C_COPII_common_ERGLA_Sec12p_Sar1p_Sec23p_Sec24p_Erv29p COPII formation
   YDR135C_COP_coated [endoplasmic reticulum] => YDR135C_COP_coated [cytoplasm]

4209. YDR135C_COPII_common_ERGLA_Ypt1p_Uso1p_bug1p_Bet3p_Bet5p_Trs20p_Trs23p_Trs31p_Trs33p COPII fusion
   H2O [cytoplasm] + GTP [cytoplasm] + YDR135C_COP_coated [cytoplasm] => H+ [cytoplasm] + phosphate [cytoplasm] + GDP [cytoplasm] + YDR135C [Golgi]

4210. YDR135C_mature_Direct vacuol transit pathway_Apl6p_Aps3p_Apm3p_Apl5p_Vam3p_Clc1p_Chc1p_Arf1p_Swa2p_Vps1p
   4 H2O [cytoplasm] + 4 GTP [cytoplasm] + YDR135C_mature [Golgi] => 4 H+ [cytoplasm] + 4 phosphate [cytoplasm] + 4 GDP [cytoplasm] + YDR135C_folding [vacuolar membrane]

4211. r_0964_complex_formation
   YDR135C_folding [vacuolar membrane] => r_0964_complex [cytoplasm]

4212. r_1168_1_fwd_complex_formation
   YDR135C_folding [vacuolar membrane] => r_1168_1_fwd_complex [cytoplasm]

4213. r_1168_1_rvs_complex_formation
   YDR135C_folding [vacuolar membrane] => r_1168_1_rvs_complex [cytoplasm]

4214. Importing YDR148C into m
   YDR148C_peptide [cytoplasm] => YDR148C_peptide [mitochondrion]

4215. export YDR148C subunit from m
   YDR148C_subunit [mitochondrion] => YDR148C_subunit [cytoplasm]

4216. Importing YDR173C into n
   YDR173C_peptide [cytoplasm] => YDR173C_peptide [nucleus]

4217. export YDR173C subunit from n
   YDR173C_subunit [nucleus] => YDR173C_subunit [cytoplasm]

4218. Importing YDR178W into m
   YDR178W_peptide [cytoplasm] => YDR178W_peptide [mitochondrion]

4219. export YDR178W subunit from m
   YDR178W_subunit [mitochondrion] => YDR178W_subunit [cytoplasm]

4220. Importing YDR191W into n
   YDR191W_peptide [cytoplasm] => YDR191W_peptide [nucleus]

4221. export YDR191W subunit from n
   YDR191W_subunit [nucleus] => YDR191W_subunit [cytoplasm]

4222. YDR196C_Post_translation_PSTA_sec_BIP_NEFS_complex
   6 H2O [cytoplasm] + 6 ATP [cytoplasm] + YDR196C_translocate_3 [cytoplasm] => 6 H+ [cytoplasm] + 6 phosphate [cytoplasm] + 6 ADP [cytoplasm] + YDR196C [endoplasmic reticulum]

4223. YDR196C_Survaliancecplx formation of misfoled protein_Yos9p_Hrd1p_Hrd3p
   8 Ubiquitin_for_Transfer [cytoplasm] + YDR196C_misf_G5 [endoplasmic reticulum] => 8 Ubiquitin [cytoplasm] + YDR196C_misf_G6 [cytoplasm]

4224. YDR196C_COPII_common_ERGLA_Sec12p_Sar1p_Sec23p_Sec24p_Erv29p COPII formation
   YDR196C_COP_coated [endoplasmic reticulum] => YDR196C_COP_coated [cytoplasm]

4225. YDR196C_COPII_common_ERGLA_Ypt1p_Uso1p_bug1p_Bet3p_Bet5p_Trs20p_Trs23p_Trs31p_Trs33p COPII fusion
   H2O [cytoplasm] + GTP [cytoplasm] + YDR196C_COP_coated [cytoplasm] => H+ [cytoplasm] + phosphate [cytoplasm] + GDP [cytoplasm] + YDR196C [Golgi]

4226. YDR196C mature GLER COPI formation Arf1p Gea1p Gea2p Rer1p Erd2p Cop1p Sec26p Sec27p Sec21p Ret2p Sec28p Ret3p
   2 H2O [cytoplasm] + 2 GTP [cytoplasm] + YDR196C_mature [Golgi] => 2 H+ [cytoplasm] + 2 phosphate [cytoplasm] + 2 GDP [cytoplasm] + YDR196C_mature_COPI_G1 [cytoplasm]

4227. YDR196C mature GLER COPI uncoating and fission Rer1p Ret2p Cop1p Sec27p Sec21p Bet1p
   YDR196C_mature_COPI_G1 [cytoplasm] => YDR196C_mature [endoplasmic reticulum]

4228. Importing YDR204W into m
   YDR204W_peptide [cytoplasm] => YDR204W_peptide [mitochondrion]

4229. export YDR204W subunit from m
   YDR204W_subunit [mitochondrion] => YDR204W_subunit [cytoplasm]

4230. Importing YDR208W into n
   YDR208W_peptide [cytoplasm] => YDR208W_peptide [nucleus]

4231. export YDR208W subunit from n
   YDR208W_subunit [nucleus] => YDR208W_subunit [cytoplasm]

4232. Importing YDR231C into m
   YDR231C_peptide [cytoplasm] => YDR231C_peptide [mitochondrion]

4233. export YDR231C subunit from m
   YDR231C_subunit [mitochondrion] => YDR231C_subunit [cytoplasm]

4234. Importing YDR232W into m
   YDR232W_peptide [cytoplasm] => YDR232W_peptide [mitochondrion]

4235. export YDR232W subunit from m
   YDR232W_subunit [mitochondrion] => YDR232W_subunit [cytoplasm]

4236. Importing YDR234W into m
   YDR234W_peptide [cytoplasm] => YDR234W_peptide [mitochondrion]

4237. export YDR234W subunit from m
   YDR234W_subunit [mitochondrion] => YDR234W_subunit [cytoplasm]

4238. Importing YDR236C into m
   YDR236C_peptide [cytoplasm] => YDR236C_peptide [mitochondrion]

4239. export YDR236C subunit from m
   YDR236C_subunit [mitochondrion] => YDR236C_subunit [cytoplasm]

4240. Importing YDR256C into m
   YDR256C_peptide [cytoplasm] => YDR256C_peptide [mitochondrion]

4241. export YDR256C subunit from m
   YDR256C_subunit [mitochondrion] => YDR256C_subunit [cytoplasm]

4242. YDR261C Signal peptidase
   H2O [cytoplasm] + YDR261C_translocate_3 [cytoplasm] => YDR261C [endoplasmic reticulum] + YDR261C_sp [endoplasmic reticulum]

4243. YDR261C_export sp to cytosol
   YDR261C_sp [endoplasmic reticulum] => YDR261C_sp [cytoplasm]

4244. YDR261C_M9_Survaliancecplx formation of misfoled protein_Yos9p_Hrd1p_Hrd3p
   8 Ubiquitin_for_Transfer [cytoplasm] + YDR261C_M9_misf_G5 [endoplasmic reticulum] => 8 Ubiquitin [cytoplasm] + YDR261C_M9_misf_G6 [cytoplasm]

4245. YDR261C M9 ERAD sec Dsk2p Rad23p Png1p Uba1p complex
   YDR261C_M9_misf_G6 [cytoplasm] => 30 N-acetyl-alpha-D-glucosamine 1-phosphate [cytoplasm] + 105 D-mannose [endoplasmic reticulum] + YDR261C_misfolding [cytoplasm]

4246. YDR261C_M8_COPII_common_ERGLA_Sec12p_Sar1p_Sec23p_Sec24p_Erv29p COPII formation
   YDR261C_M8_COP_coated [endoplasmic reticulum] => YDR261C_M8_COP_coated [cytoplasm]

4247. YDR261C_M8_COPII_common_ERGLA_Ypt1p_Uso1p_bug1p_Bet3p_Bet5p_Trs20p_Trs23p_Trs31p_Trs33p COPII fusion
   H2O [cytoplasm] + GTP [cytoplasm] + YDR261C_M8_COP_coated [cytoplasm] => H+ [cytoplasm] + phosphate [cytoplasm] + GDP [cytoplasm] + YDR261C_M8 [Golgi]

4248. YDR261C M8 GNG G4 mature LDSV Arf1p Sec3p Sec5p Sec6p Sec8p Sec10p Sec15p Exo70p Exo84p Sec4p Chc1p Clc1p
   H2O [cytoplasm] + GTP [cytoplasm] + YDR261C_M8_GNG_G4_mature [Golgi] => H+ [cytoplasm] + phosphate [cytoplasm] + GDP [cytoplasm] + YDR261C_folding [cell envelope]

4249. r_0370_1_complex_formation
   YDR261C_folding [cell envelope] => r_0370_1_complex [cytoplasm]

4250. Importing YDR268W into m
   YDR268W_peptide [cytoplasm] => YDR268W_peptide [mitochondrion]

4251. export YDR268W subunit from m
   YDR268W_subunit [mitochondrion] => YDR268W_subunit [cytoplasm]

4252. YDR270W_Post_translation_PSTA_sec_BIP_NEFS_complex
   25 H2O [cytoplasm] + 25 ATP [cytoplasm] + YDR270W_translocate_3 [cytoplasm] => 25 H+ [cytoplasm] + 25 phosphate [cytoplasm] + 25 ADP [cytoplasm] + YDR270W [endoplasmic reticulum]

4253. YDR270W_Survaliancecplx formation of misfoled protein_Yos9p_Hrd1p_Hrd3p
   8 Ubiquitin_for_Transfer [cytoplasm] + YDR270W_misf_G5 [endoplasmic reticulum] => 8 Ubiquitin [cytoplasm] + YDR270W_misf_G6 [cytoplasm]

4254. YDR270W_COPII_common_ERGLA_Sec12p_Sar1p_Sec23p_Sec24p_Erv29p COPII formation
   YDR270W_COP_coated [endoplasmic reticulum] => YDR270W_COP_coated [cytoplasm]

4255. YDR270W_COPII_common_ERGLA_Ypt1p_Uso1p_bug1p_Bet3p_Bet5p_Trs20p_Trs23p_Trs31p_Trs33p COPII fusion
   H2O [cytoplasm] + GTP [cytoplasm] + YDR270W_COP_coated [cytoplasm] => H+ [cytoplasm] + phosphate [cytoplasm] + GDP [cytoplasm] + YDR270W [Golgi]

4256. YDR284C Signal peptidase
   H2O [cytoplasm] + YDR284C_translocate_3 [cytoplasm] => YDR284C [endoplasmic reticulum] + YDR284C_sp [endoplasmic reticulum]

4257. YDR284C_export sp to cytosol
   YDR284C_sp [endoplasmic reticulum] => YDR284C_sp [cytoplasm]

4258. YDR284C_Survaliancecplx formation of misfoled protein_Yos9p_Hrd1p_Hrd3p
   8 Ubiquitin_for_Transfer [cytoplasm] + YDR284C_misf_G5 [endoplasmic reticulum] => 8 Ubiquitin [cytoplasm] + YDR284C_misf_G6 [cytoplasm]

4259. YDR284C_COPII_common_ERGLA_Sec12p_Sar1p_Sec23p_Sec24p_Erv29p COPII formation
   YDR284C_COP_coated [endoplasmic reticulum] => YDR284C_COP_coated [cytoplasm]

4260. YDR284C_COPII_common_ERGLA_Ypt1p_Uso1p_bug1p_Bet3p_Bet5p_Trs20p_Trs23p_Trs31p_Trs33p COPII fusion
   H2O [cytoplasm] + GTP [cytoplasm] + YDR284C_COP_coated [cytoplasm] => H+ [cytoplasm] + phosphate [cytoplasm] + GDP [cytoplasm] + YDR284C [Golgi]

4261. YDR284C mature LDSV Arf1p Sec3p Sec5p Sec6p Sec8p Sec10p Sec15p Exo70p Exo84p Sec4p Chc1p Clc1p
   H2O [cytoplasm] + GTP [cytoplasm] + YDR284C_mature [Golgi] => H+ [cytoplasm] + phosphate [cytoplasm] + GDP [cytoplasm] + YDR284C_folding [cell envelope]

4262. r_2352_complex_formation
   YDR284C_folding [cell envelope] => r_2352_complex [cytoplasm]

4263. r_2353_complex_formation
   YDR284C_folding [cell envelope] => r_2353_complex [cytoplasm]

4264. r_2354_complex_formation
   YDR284C_folding [cell envelope] => r_2354_complex [cytoplasm]

4265. r_2355_complex_formation
   YDR284C_folding [cell envelope] => r_2355_complex [cytoplasm]

4266. r_2356_complex_formation
   YDR284C_folding [cell envelope] => r_2356_complex [cytoplasm]

4267. r_2357_complex_formation
   YDR284C_folding [cell envelope] => r_2357_complex [cytoplasm]

4268. r_2358_complex_formation
   YDR284C_folding [cell envelope] => r_2358_complex [cytoplasm]

4269. r_2359_complex_formation
   YDR284C_folding [cell envelope] => r_2359_complex [cytoplasm]

4270. r_3224_complex_formation
   YDR284C_folding [cell envelope] => r_3224_complex [cytoplasm]

4271. r_3225_complex_formation
   YDR284C_folding [cell envelope] => r_3225_complex [cytoplasm]

4272. r_3226_complex_formation
   YDR284C_folding [cell envelope] => r_3226_complex [cytoplasm]

4273. r_3227_complex_formation
   YDR284C_folding [cell envelope] => r_3227_complex [cytoplasm]

4274. r_3228_complex_formation
   YDR284C_folding [cell envelope] => r_3228_complex [cytoplasm]

4275. r_3229_complex_formation
   YDR284C_folding [cell envelope] => r_3229_complex [cytoplasm]

4276. r_3230_complex_formation
   YDR284C_folding [cell envelope] => r_3230_complex [cytoplasm]

4277. r_3231_complex_formation
   YDR284C_folding [cell envelope] => r_3231_complex [cytoplasm]

4278. r_3244_complex_formation
   YDR284C_folding [cell envelope] => r_3244_complex [cytoplasm]

4279. r_3245_complex_formation
   YDR284C_folding [cell envelope] => r_3245_complex [cytoplasm]

4280. r_3246_complex_formation
   YDR284C_folding [cell envelope] => r_3246_complex [cytoplasm]

4281. r_3247_complex_formation
   YDR284C_folding [cell envelope] => r_3247_complex [cytoplasm]

4282. YDR294C_Post_translation_PSTA_sec_BIP_NEFS_complex
   15 H2O [cytoplasm] + 15 ATP [cytoplasm] + YDR294C_translocate_3 [cytoplasm] => 15 H+ [cytoplasm] + 15 phosphate [cytoplasm] + 15 ADP [cytoplasm] + YDR294C [endoplasmic reticulum]

4283. YDR294C_Survaliancecplx formation of misfoled protein_Yos9p_Hrd1p_Hrd3p
   8 Ubiquitin_for_Transfer [cytoplasm] + YDR294C_misf_G5 [endoplasmic reticulum] => 8 Ubiquitin [cytoplasm] + YDR294C_misf_G6 [cytoplasm]

4284. YDR294C_COPII_common_ERGLA_Sec12p_Sar1p_Sec23p_Sec24p_Erv29p COPII formation
   YDR294C_COP_coated [endoplasmic reticulum] => YDR294C_COP_coated [cytoplasm]

4285. YDR294C_COPII_common_ERGLA_Ypt1p_Uso1p_bug1p_Bet3p_Bet5p_Trs20p_Trs23p_Trs31p_Trs33p COPII fusion
   H2O [cytoplasm] + GTP [cytoplasm] + YDR294C_COP_coated [cytoplasm] => H+ [cytoplasm] + phosphate [cytoplasm] + GDP [cytoplasm] + YDR294C [Golgi]

4286. YDR294C mature GLER COPI formation Arf1p Gea1p Gea2p Rer1p Erd2p Cop1p Sec26p Sec27p Sec21p Ret2p Sec28p Ret3p
   2 H2O [cytoplasm] + 2 GTP [cytoplasm] + YDR294C_mature [Golgi] => 2 H+ [cytoplasm] + 2 phosphate [cytoplasm] + 2 GDP [cytoplasm] + YDR294C_mature_COPI_G1 [cytoplasm]

4287. YDR294C mature GLER COPI uncoating and fission Rer1p Ret2p Cop1p Sec27p Sec21p Bet1p
   YDR294C_mature_COPI_G1 [cytoplasm] => YDR294C_mature [endoplasmic reticulum]

4288. YDR297W_Post_translation_PSTA_sec_BIP_NEFS_complex
   9 H2O [cytoplasm] + 9 ATP [cytoplasm] + YDR297W_translocate_3 [cytoplasm] => 9 H+ [cytoplasm] + 9 phosphate [cytoplasm] + 9 ADP [cytoplasm] + YDR297W [endoplasmic reticulum]

4289. YDR297W_ERADM_sec_Sbh1p_Sss1p_Ssh1p_Cdc48p_Ubx2p_Ufd1p_Npl4p_complex
   8 Ubiquitin_for_Transfer [cytoplasm] + YDR297W_misf_G5 [endoplasmic reticulum] => 8 Ubiquitin [cytoplasm] + YDR297W_misf_G6 [cytoplasm]

4290. YDR297W_COPII_common_ERGLA_Sec12p_Sar1p_Sec23p_Sec24p_Erv29p COPII formation
   YDR297W_COP_coated [endoplasmic reticulum] => YDR297W_COP_coated [cytoplasm]

4291. YDR297W_COPII_common_ERGLA_Ypt1p_Uso1p_bug1p_Bet3p_Bet5p_Trs20p_Trs23p_Trs31p_Trs33p COPII fusion
   H2O [cytoplasm] + GTP [cytoplasm] + YDR297W_COP_coated [cytoplasm] => H+ [cytoplasm] + phosphate [cytoplasm] + GDP [cytoplasm] + YDR297W [Golgi]

4292. YDR297W mature GLER COPI formation Arf1p Gea1p Gea2p Rer1p Erd2p Cop1p Sec26p Sec27p Sec21p Ret2p Sec28p Ret3p
   2 H2O [cytoplasm] + 2 GTP [cytoplasm] + YDR297W_mature [Golgi] => 2 H+ [cytoplasm] + 2 phosphate [cytoplasm] + 2 GDP [cytoplasm] + YDR297W_mature_COPI_G1 [cytoplasm]

4293. YDR297W mature GLER COPI uncoating and fission Rer1p Ret2p Cop1p Sec27p Sec21p Bet1p
   YDR297W_mature_COPI_G1 [cytoplasm] => YDR297W_mature [endoplasmic reticulum]

4294. YDR297W_mature_GLER3_final demand
   YDR297W_mature [endoplasmic reticulum] => YDR297W_folding [endoplasmic reticulum membrane]

4295. r_0259_complex_formation
   YDR297W_folding [endoplasmic reticulum membrane] => r_0259_complex [cytoplasm]

4296. r_0261_complex_formation
   YDR297W_folding [endoplasmic reticulum membrane] => r_0261_complex [cytoplasm]

4297. r_0922_complex_formation
   YDR297W_folding [endoplasmic reticulum membrane] => r_0922_complex [cytoplasm]

4298. Importing YDR298C into m
   YDR298C_peptide [cytoplasm] => YDR298C_peptide [mitochondrion]

4299. export YDR298C subunit from m
   YDR298C_subunit [mitochondrion] => YDR298C_subunit [cytoplasm]

4300. YDR302W_Post_translation_PSTA_sec_BIP_NEFS_complex
   6 H2O [cytoplasm] + 6 ATP [cytoplasm] + YDR302W_translocate_3 [cytoplasm] => 6 H+ [cytoplasm] + 6 phosphate [cytoplasm] + 6 ADP [cytoplasm] + YDR302W [endoplasmic reticulum]

4301. YDR302W_ERADM_sec_Sbh1p_Sss1p_Ssh1p_Cdc48p_Ubx2p_Ufd1p_Npl4p_complex
   8 Ubiquitin_for_Transfer [cytoplasm] + YDR302W_misf_G5 [endoplasmic reticulum] => 8 Ubiquitin [cytoplasm] + YDR302W_misf_G6 [cytoplasm]

4302. YDR302W_COPII_common_ERGLA_Sec12p_Sar1p_Sec23p_Sec24p_Erv29p COPII formation
   YDR302W_COP_coated [endoplasmic reticulum] => YDR302W_COP_coated [cytoplasm]

4303. YDR302W_COPII_common_ERGLA_Ypt1p_Uso1p_bug1p_Bet3p_Bet5p_Trs20p_Trs23p_Trs31p_Trs33p COPII fusion
   H2O [cytoplasm] + GTP [cytoplasm] + YDR302W_COP_coated [cytoplasm] => H+ [cytoplasm] + phosphate [cytoplasm] + GDP [cytoplasm] + YDR302W [Golgi]

4304. YDR302W mature GLER COPI formation Arf1p Gea1p Gea2p Rer1p Erd2p Cop1p Sec26p Sec27p Sec21p Ret2p Sec28p Ret3p
   2 H2O [cytoplasm] + 2 GTP [cytoplasm] + YDR302W_mature [Golgi] => 2 H+ [cytoplasm] + 2 phosphate [cytoplasm] + 2 GDP [cytoplasm] + YDR302W_mature_COPI_G1 [cytoplasm]

4305. YDR302W mature GLER COPI uncoating and fission Rer1p Ret2p Cop1p Sec27p Sec21p Bet1p
   YDR302W_mature_COPI_G1 [cytoplasm] => YDR302W_mature [endoplasmic reticulum]

4306. YDR302W_mature_GLER3_final demand
   YDR302W_mature [endoplasmic reticulum] => YDR302W_folding [endoplasmic reticulum membrane]

4307. r_0523_1_fwd_complex_formation
   YDR302W_folding [endoplasmic reticulum membrane] => r_0523_1_fwd_complex [cytoplasm]

4308. r_0523_1_rvs_complex_formation
   YDR302W_folding [endoplasmic reticulum membrane] => r_0523_1_rvs_complex [cytoplasm]

4309. r_4709_2_complex_formation
   YDR302W_folding [endoplasmic reticulum membrane] => r_4709_2_complex [cytoplasm]

4310. r_4710_2_complex_formation
   YDR302W_folding [endoplasmic reticulum membrane] => r_4710_2_complex [cytoplasm]

4311. Importing YDR315C into n
   YDR315C_peptide [cytoplasm] => YDR315C_peptide [nucleus]

4312. export YDR315C subunit from n
   YDR315C_subunit [nucleus] => YDR315C_subunit [cytoplasm]

4313. Importing YDR322C_A into m
   YDR322C_A_peptide [cytoplasm] => YDR322C_A_peptide [mitochondrion]

4314. export YDR322C_A subunit from m
   YDR322C_A_subunit [mitochondrion] => YDR322C_A_subunit [cytoplasm]

4315. YDR342C_Post_translation_PSTA_sec_BIP_NEFS_complex
   14 H2O [cytoplasm] + 14 ATP [cytoplasm] + YDR342C_translocate_3 [cytoplasm] => 14 H+ [cytoplasm] + 14 phosphate [cytoplasm] + 14 ADP [cytoplasm] + YDR342C [endoplasmic reticulum]

4316. YDR342C_M9_Survaliancecplx formation of misfoled protein_Yos9p_Hrd1p_Hrd3p
   8 Ubiquitin_for_Transfer [cytoplasm] + YDR342C_M9_misf_G5 [endoplasmic reticulum] => 8 Ubiquitin [cytoplasm] + YDR342C_M9_misf_G6 [cytoplasm]

4317. YDR342C M9 ERAD sec Dsk2p Rad23p Png1p Uba1p complex
   YDR342C_M9_misf_G6 [cytoplasm] => 4 N-acetyl-alpha-D-glucosamine 1-phosphate [cytoplasm] + 14 D-mannose [endoplasmic reticulum] + YDR342C_misfolding [cytoplasm]

4318. YDR342C_M8_COPII_common_ERGLA_Sec12p_Sar1p_Sec23p_Sec24p_Erv29p COPII formation
   YDR342C_M8_COP_coated [endoplasmic reticulum] => YDR342C_M8_COP_coated [cytoplasm]

4319. YDR342C_M8_COPII_common_ERGLA_Ypt1p_Uso1p_bug1p_Bet3p_Bet5p_Trs20p_Trs23p_Trs31p_Trs33p COPII fusion
   H2O [cytoplasm] + GTP [cytoplasm] + YDR342C_M8_COP_coated [cytoplasm] => H+ [cytoplasm] + phosphate [cytoplasm] + GDP [cytoplasm] + YDR342C_M8 [Golgi]

4320. YDR342C M8 GNG G4 mature LDSV Arf1p Sec3p Sec5p Sec6p Sec8p Sec10p Sec15p Exo70p Exo84p Sec4p Chc1p Clc1p
   H2O [cytoplasm] + GTP [cytoplasm] + YDR342C_M8_GNG_G4_mature [Golgi] => H+ [cytoplasm] + phosphate [cytoplasm] + GDP [cytoplasm] + YDR342C_folding [cell envelope]

4321. r_1134_2_complex_formation
   YDR342C_folding [cell envelope] => r_1134_2_complex [cytoplasm]

4322. r_1139_2_complex_formation
   YDR342C_folding [cell envelope] => r_1139_2_complex [cytoplasm]

4323. r_1166_3_complex_formation
   YDR342C_folding [cell envelope] => r_1166_3_complex [cytoplasm]

4324. r_1707_1_fwd_complex_formation
   YDR342C_folding [cell envelope] => r_1707_1_fwd_complex [cytoplasm]

4325. r_1707_1_rvs_complex_formation
   YDR342C_folding [cell envelope] => r_1707_1_rvs_complex [cytoplasm]

4326. r_1877_1_fwd_complex_formation
   YDR342C_folding [cell envelope] => r_1877_1_fwd_complex [cytoplasm]

4327. r_1877_1_rvs_complex_formation
   YDR342C_folding [cell envelope] => r_1877_1_rvs_complex [cytoplasm]

4328. r_1910_2_fwd_complex_formation
   YDR342C_folding [cell envelope] => r_1910_2_fwd_complex [cytoplasm]

4329. r_1910_2_rvs_complex_formation
   YDR342C_folding [cell envelope] => r_1910_2_rvs_complex [cytoplasm]

4330. r_2041_1_complex_formation
   YDR342C_folding [cell envelope] => r_2041_1_complex [cytoplasm]

4331. r_4395_2_fwd_complex_formation
   YDR342C_folding [cell envelope] => r_4395_2_fwd_complex [cytoplasm]

4332. r_4395_2_rvs_complex_formation
   YDR342C_folding [cell envelope] => r_4395_2_rvs_complex [cytoplasm]

4333. r_4468_1_fwd_complex_formation
   YDR342C_folding [cell envelope] => r_4468_1_fwd_complex [cytoplasm]

4334. r_4468_1_rvs_complex_formation
   YDR342C_folding [cell envelope] => r_4468_1_rvs_complex [cytoplasm]

4335. YDR343C_Post_translation_PSTA_sec_BIP_NEFS_complex
   14 H2O [cytoplasm] + 14 ATP [cytoplasm] + YDR343C_translocate_3 [cytoplasm] => 14 H+ [cytoplasm] + 14 phosphate [cytoplasm] + 14 ADP [cytoplasm] + YDR343C [endoplasmic reticulum]

4336. YDR343C_M9_Survaliancecplx formation of misfoled protein_Yos9p_Hrd1p_Hrd3p
   8 Ubiquitin_for_Transfer [cytoplasm] + YDR343C_M9_misf_G5 [endoplasmic reticulum] => 8 Ubiquitin [cytoplasm] + YDR343C_M9_misf_G6 [cytoplasm]

4337. YDR343C M9 ERAD sec Dsk2p Rad23p Png1p Uba1p complex
   YDR343C_M9_misf_G6 [cytoplasm] => 4 N-acetyl-alpha-D-glucosamine 1-phosphate [cytoplasm] + 14 D-mannose [endoplasmic reticulum] + YDR343C_misfolding [cytoplasm]

4338. YDR343C_M8_COPII_common_ERGLA_Sec12p_Sar1p_Sec23p_Sec24p_Erv29p COPII formation
   YDR343C_M8_COP_coated [endoplasmic reticulum] => YDR343C_M8_COP_coated [cytoplasm]

4339. YDR343C_M8_COPII_common_ERGLA_Ypt1p_Uso1p_bug1p_Bet3p_Bet5p_Trs20p_Trs23p_Trs31p_Trs33p COPII fusion
   H2O [cytoplasm] + GTP [cytoplasm] + YDR343C_M8_COP_coated [cytoplasm] => H+ [cytoplasm] + phosphate [cytoplasm] + GDP [cytoplasm] + YDR343C_M8 [Golgi]

4340. YDR343C M8 GNG G4 mature LDSV Arf1p Sec3p Sec5p Sec6p Sec8p Sec10p Sec15p Exo70p Exo84p Sec4p Chc1p Clc1p
   H2O [cytoplasm] + GTP [cytoplasm] + YDR343C_M8_GNG_G4_mature [Golgi] => H+ [cytoplasm] + phosphate [cytoplasm] + GDP [cytoplasm] + YDR343C_folding [cell envelope]

4341. r_1134_3_complex_formation
   YDR343C_folding [cell envelope] => r_1134_3_complex [cytoplasm]

4342. r_1139_3_complex_formation
   YDR343C_folding [cell envelope] => r_1139_3_complex [cytoplasm]

4343. r_1166_4_complex_formation
   YDR343C_folding [cell envelope] => r_1166_4_complex [cytoplasm]

4344. r_1910_3_fwd_complex_formation
   YDR343C_folding [cell envelope] => r_1910_3_fwd_complex [cytoplasm]

4345. r_1910_3_rvs_complex_formation
   YDR343C_folding [cell envelope] => r_1910_3_rvs_complex [cytoplasm]

4346. r_4395_3_fwd_complex_formation
   YDR343C_folding [cell envelope] => r_4395_3_fwd_complex [cytoplasm]

4347. r_4395_3_rvs_complex_formation
   YDR343C_folding [cell envelope] => r_4395_3_rvs_complex [cytoplasm]

4348. YDR345C_Post_translation_PSTA_sec_BIP_NEFS_complex
   14 H2O [cytoplasm] + 14 ATP [cytoplasm] + YDR345C_translocate_3 [cytoplasm] => 14 H+ [cytoplasm] + 14 phosphate [cytoplasm] + 14 ADP [cytoplasm] + YDR345C [endoplasmic reticulum]

4349. YDR345C_M9_Survaliancecplx formation of misfoled protein_Yos9p_Hrd1p_Hrd3p
   8 Ubiquitin_for_Transfer [cytoplasm] + YDR345C_M9_misf_G5 [endoplasmic reticulum] => 8 Ubiquitin [cytoplasm] + YDR345C_M9_misf_G6 [cytoplasm]

4350. YDR345C M9 ERAD sec Dsk2p Rad23p Png1p Uba1p complex
   YDR345C_M9_misf_G6 [cytoplasm] => 4 N-acetyl-alpha-D-glucosamine 1-phosphate [cytoplasm] + 14 D-mannose [endoplasmic reticulum] + YDR345C_misfolding [cytoplasm]

4351. YDR345C_M8_COPII_common_ERGLA_Sec12p_Sar1p_Sec23p_Sec24p_Erv29p COPII formation
   YDR345C_M8_COP_coated [endoplasmic reticulum] => YDR345C_M8_COP_coated [cytoplasm]

4352. YDR345C_M8_COPII_common_ERGLA_Ypt1p_Uso1p_bug1p_Bet3p_Bet5p_Trs20p_Trs23p_Trs31p_Trs33p COPII fusion
   H2O [cytoplasm] + GTP [cytoplasm] + YDR345C_M8_COP_coated [cytoplasm] => H+ [cytoplasm] + phosphate [cytoplasm] + GDP [cytoplasm] + YDR345C_M8 [Golgi]

4353. YDR345C M8 GNG G4 mature LDSV Arf1p Sec3p Sec5p Sec6p Sec8p Sec10p Sec15p Exo70p Exo84p Sec4p Chc1p Clc1p
   H2O [cytoplasm] + GTP [cytoplasm] + YDR345C_M8_GNG_G4_mature [Golgi] => H+ [cytoplasm] + phosphate [cytoplasm] + GDP [cytoplasm] + YDR345C_folding [cell envelope]

4354. r_1134_4_complex_formation
   YDR345C_folding [cell envelope] => r_1134_4_complex [cytoplasm]

4355. r_1139_4_complex_formation
   YDR345C_folding [cell envelope] => r_1139_4_complex [cytoplasm]

4356. r_1166_5_complex_formation
   YDR345C_folding [cell envelope] => r_1166_5_complex [cytoplasm]

4357. r_1910_4_fwd_complex_formation
   YDR345C_folding [cell envelope] => r_1910_4_fwd_complex [cytoplasm]

4358. r_1910_4_rvs_complex_formation
   YDR345C_folding [cell envelope] => r_1910_4_rvs_complex [cytoplasm]

4359. r_4395_4_fwd_complex_formation
   YDR345C_folding [cell envelope] => r_4395_4_fwd_complex [cytoplasm]

4360. r_4395_4_rvs_complex_formation
   YDR345C_folding [cell envelope] => r_4395_4_rvs_complex [cytoplasm]

4361. YDR352W Signal peptidase
   H2O [cytoplasm] + YDR352W_translocate_3 [cytoplasm] => YDR352W [endoplasmic reticulum] + YDR352W_sp [endoplasmic reticulum]

4362. YDR352W_export sp to cytosol
   YDR352W_sp [endoplasmic reticulum] => YDR352W_sp [cytoplasm]

4363. YDR352W_Survaliancecplx formation of misfoled protein_Yos9p_Hrd1p_Hrd3p
   8 Ubiquitin_for_Transfer [cytoplasm] + YDR352W_misf_G5 [endoplasmic reticulum] => 8 Ubiquitin [cytoplasm] + YDR352W_misf_G6 [cytoplasm]

4364. YDR352W_COPII_common_ERGLA_Sec12p_Sar1p_Sec23p_Sec24p_Erv29p COPII formation
   YDR352W_COP_coated [endoplasmic reticulum] => YDR352W_COP_coated [cytoplasm]

4365. YDR352W_COPII_common_ERGLA_Ypt1p_Uso1p_bug1p_Bet3p_Bet5p_Trs20p_Trs23p_Trs31p_Trs33p COPII fusion
   H2O [cytoplasm] + GTP [cytoplasm] + YDR352W_COP_coated [cytoplasm] => H+ [cytoplasm] + phosphate [cytoplasm] + GDP [cytoplasm] + YDR352W [Golgi]

Subsystem: Transport